Energy Metabolism in Limosilactobacillus reuteri
Subsystem of Lreu (Lactobacillus_reuteri_MM41A_GEM), a genome-scale metabolic model of Limosilactobacillus reuteri. It holds 4 reactions and 2 genes.
The model file names no subsystems; reactions are grouped by the subsystem or pathway that their identifiers have in BiGG, VMH, KEGG or MetaCyc, so a group may be only a fragment of its pathway.

- 2 Fe3+ [extracellular space] + Ubiquinol [cytosol] => 2 Fe2+ [extracellular space] + 2 H+ [extracellular space] + Ubiquinone [cytosol]. Quinon:iron(III) oxidoreductase, no gene assigned.
- H2 [cytosol] + 2 H+ [cytosol] + Menaquinone 8 [cytosol] => 2 H+ [extracellular space] + Menaquinol 8 [cytosol]. Hydrogenase (menaquinone8: 2 protons), encoded by G_MBLCLPDI_01751.
- NADH + 2 Rubredoxin oxidized => H+ + NAD+ + 2 Rubredoxin reduced in the cytosol. Rubredoxin oxidoreductase, encoded by G_MBLCLPDI_00072.
- 4 H+ + O2 + 4 Rubredoxin reduced => 2 H2O + 4 Rubredoxin oxidized in the cytosol. Rubredoxin oxygen reductase, no gene assigned.